(aminomethyl)phosphonate degradation in Phycisphaera mikurensis
Subsystem of Phycisphaera-mikurensis (paromita98/RECONSTRUCTION-OF-GENOME-SCALE-METABOLIC-MODEL), a genome-scale metabolic model of Phycisphaera mikurensis. It holds 4 reactions.

1. AMP:diphosphate phospho-D-ribosyltransferase, EC 2.4.2.8
   Adenine + PRPP → H+ + AMP + PPi  (cytosol)

2. GMP:diphosphate 5-phospho-alpha-D-ribosyltransferase, EC 2.4.2.8
   PRPP + Guanine → H+ + PPi + GMP  (cytosol)

3. 1-(5'-Phosphoribosyl)-5-amino-4-imidazolecarboxamide:pyrophosphate phosphoribosyltransferase, EC 2.4.2.7
   PRPP + 5-Amino-4-imidazolecarboxyamide → H+ + PPi + AICAR  (cytosol)

4. adenine phosphoribosyltransferase, EC 2.4.2.7
   H+ + PPi + AICAR ⇌ PRPP + C04051  (cytosol)